Pathway: Metabolic pathways - Silicimonas algicola (part 8 of 8)
KEGG pathway salo01100
Organism: Silicimonas algicola (Prokaryotes > Bacteria > Alphaproteobacteria > Silicimonas)
Projected from a reference pathway through KEGG orthologs, so not all of it need apply to this organism.

Further reactions:
* Acyl-[acyl-carrier protein] <=> trans-2,3-Dehydroacyl-[acyl-carrier protein]. Acyl-[acyl-carrier protein] + NADP+ <=> trans-2,3-Dehydroacyl-[acyl-carrier protein] + NADPH + H+ (R01404, EC 1.3.1.10). Catalysed by enoyl-[acyl-carrier protein] reductase I: EF888_03945, fabI.
* 5-Methylcytosine <=> Thymine. 5-Methylcytosine + H2O <=> Thymine + Ammonia (R01411, EC 3.5.4.1). Catalysed by cytosine/creatinine deaminase: EF888_18055.
* 1,4-beta-D-Xylan <=> D-Xylose. D-Xylose + 1,4-beta-D-Xylan <=> 1,4-beta-D-Xylan + H2O (R01433, EC 3.2.1.37). Catalysed by xylan 1,4-beta-xylosidase: EF888_11940.
* D-Xylonate <=> 2-Dehydro-3-deoxy-D-xylonate. D-Xylonate <=> 2-Dehydro-3-deoxy-D-xylonate + H2O (R02429, EC 4.2.1.82). Catalysed by xylonate dehydratase: EF888_21545.
* D-Xylose <=> D-Xylulose (R01432, EC 5.3.1.5). Catalysed by xylose isomerase: xylA.
* Cob(I)alamin <=> Cobamide coenzyme. ATP + Cob(I)alamin <=> Triphosphate + Cobamide coenzyme (R01492, EC 2.5.1.17). Catalysed by cob(I)alamin adenosyltransferase: EF888_00470; cob(I)alamin adenosyltransferase: cobO.
* Deoxycytidine <=> dCMP. dCMP + H2O <=> Deoxycytidine + Orthophosphate (R01664, EC 3.1.3.5, 3.1.3.89). Catalysed by 5'/3'-nucleotidase: surE; 5'-nucleotidase: EF888_21370; 5'-nucleotidase / UDP-sugar diphosphatase: EF888_20465.
* Pyridoxal <=> Pyridoxamine. Pyridoxamine + H2O + Oxygen <=> Pyridoxal + Ammonia + Hydrogen peroxide (R01710, EC 1.4.3.5). Catalysed by pyridoxamine 5'-phosphate oxidase: pdxH.
* Pyridoxal <=> Pyridoxine. Pyridoxine + Oxygen <=> Pyridoxal + Hydrogen peroxide (R01711, EC 1.4.3.5). Catalysed by pyridoxamine 5'-phosphate oxidase: pdxH.
* (R)-S-Lactoylglutathione <=> (R)-Lactate. (R)-S-Lactoylglutathione + H2O <=> Glutathione + (R)-Lactate (R01736, EC 3.1.2.6). Catalysed by hydroxyacylglutathione hydrolase: gloB (EF888_18690).
* 2-Keto-D-gluconic acid <=> D-Gluconic acid. D-Gluconic acid + FAD <=> 2-Keto-D-gluconic acid + FADH2 (R01741, EC 1.1.99.3). Catalysed by gluconate 2-dehydrogenase alpha chain: EF888_12995.
* O-Acetyl-L-homoserine <=> L-Homoserine. Acetyl-CoA + L-Homoserine <=> CoA + O-Acetyl-L-homoserine (R01776, EC 2.3.1.31). Catalysed by homoserine O-succinyltransferase/O-acetyltransferase: EF888_11440.
* Quinate <=> 3-Dehydroquinate. Quinate + NAD+ <=> 3-Dehydroquinate + NADH + H+ (R01872, EC 1.1.1.24). Catalysed by quinate/shikimate dehydrogenase (NAD+): EF888_13035.
* D-Glucosamine <=> D-Glucosamine 6-phosphate. ATP + D-Glucosamine <=> ADP + D-Glucosamine 6-phosphate (R01961, EC 2.7.1.8). Catalysed by glucosamine kinase: EF888_04965.
* O-Acetyl-L-homoserine <=> L-Homocysteine. O-Acetyl-L-homoserine + Thiosulfate + Thioredoxin + H+ <=> L-Homocysteine + Sulfite + Thioredoxin disulfide + Acetate (R02026). Catalysed by O-acetylhomoserine (thiol)-lyase: EF888_02775.
* Imidazole-4-acetaldehyde <=> Imidazole-4-acetate. Imidazole-4-acetaldehyde + NAD+ + H2O <=> Imidazole-4-acetate + NADH + H+ (R04065, EC 1.2.1.3). Catalysed by aldehyde dehydrogenase (NAD+): EF888_00075, EF888_13000.
* Prostaglandin D2 <=> Prostaglandin H2. Prostaglandin H2 <=> Prostaglandin D2 (R02266, EC 5.3.99.2). Catalysed by prostaglandin-H2 D-isomerase / glutathione transferase: EF888_10955.
* Nicotinamide-beta-riboside <=> Nicotinamide. Nicotinamide-beta-riboside + Orthophosphate <=> Nicotinamide + alpha-D-Ribose 1-phosphate (R02294, EC 2.4.2.1). Catalysed by purine-nucleoside phosphorylase: deoD.
* Nicotinamide-beta-riboside <=> Nicotinamide D-ribonucleotide. Nicotinamide D-ribonucleotide + H2O <=> Nicotinamide-beta-riboside + Orthophosphate (R02323, EC 3.1.3.5). Catalysed by 5'/3'-nucleotidase: surE; 5'-nucleotidase / UDP-sugar diphosphatase: EF888_20465.
* Nicotinamide D-ribonucleotide <=> NAD+. NAD+ + H2O <=> AMP + Nicotinamide D-ribonucleotide (R00103, EC 3.6.1.22, 3.6.1.9). Catalysed by NAD+ diphosphatase: EF888_18750; nucleoside triphosphate diphosphatase: EF888_11535.
* Nicotinamide D-ribonucleotide <=> NAD+. ATP + Nicotinamide D-ribonucleotide <=> Diphosphate + NAD+ (R00137, EC 2.7.7.18). Catalysed by nicotinate-nucleotide adenylyltransferase: EF888_17870.
* Nicotinamide D-ribonucleotide <=> Nicotinate D-ribonucleotide. Nicotinamide D-ribonucleotide + H2O <=> Nicotinate D-ribonucleotide + Ammonia (R02322, EC 3.5.1.42). Catalysed by nicotinamide-nucleotide amidase: EF888_12725.
* L-Rhamnose <=> L-Rhamnulose (R02437, EC 5.3.1.14). Catalysed by L-rhamnose isomerase / sugar isomerase: rhaI (EF888_01785).
* 2-Dehydro-3-deoxy-L-rhamnonate <=> 2,4-Diketo-3-deoxy-L-fuconate. 2-Dehydro-3-deoxy-L-rhamnonate + NAD+ <=> 2,4-Diketo-3-deoxy-L-fuconate + NADH + H+ (R11339, EC 1.1.1.401). Catalysed by 2-dehydro-3-deoxy-L-rhamnonate dehydrogenase (NAD+): EF888_07675.
* 2,4-Diketo-3-deoxy-L-fuconate <=> (S)-Lactate. 2,4-Diketo-3-deoxy-L-fuconate + H2O <=> (S)-Lactate + Pyruvate (R10691, EC 3.7.1.26). Catalysed by 2,4-didehydro-3-deoxy-L-rhamnonate hydrolase: EF888_07750.
* Deoxycytidine <=> Deoxyuridine. Deoxycytidine + H2O <=> Deoxyuridine + Ammonia (R02485, EC 3.5.4.5). Catalysed by cytidine deaminase: cdd.
* Deoxyuridine <=> dUMP. ATP + Deoxyuridine <=> ADP + dUMP (R02099, EC 2.7.1.21). Catalysed by thymidine kinase: EF888_17260.
* Deoxyuridine <=> dUMP. dUMP + H2O <=> Deoxyuridine + Orthophosphate (R02102, EC 3.1.3.5, 3.1.3.89). Catalysed by 5'/3'-nucleotidase: surE; 5'-nucleotidase: EF888_21370; 5'-nucleotidase / UDP-sugar diphosphatase: EF888_20465.
* Deoxyuridine <=> Uracil. Deoxyuridine + Orthophosphate <=> Uracil + 2-Deoxy-D-ribose 1-phosphate (R02484, EC 2.4.2.4, 2.4.2.1). Catalysed by thymidine phosphorylase: EF888_17460; purine-nucleoside phosphorylase: deoD.
* (R)-Lactaldehyde <=> Methylglyoxal. (R)-Lactaldehyde + NAD+ <=> Methylglyoxal + NADH + H+ (R02527, EC 1.1.1.79). Catalysed by glyoxylate/hydroxypyruvate reductase: EF888_17190.
* (R)-S-Lactoylglutathione <=> Methylglyoxal. (R)-S-Lactoylglutathione <=> Glutathione + Methylglyoxal (R02530, EC 4.4.1.5). Catalysed by lactoylglutathione lyase: EF888_03230.
* beta-D-Fructose 6-phosphate <=> alpha-D-Glucose 6-phosphate. alpha-D-Glucose 6-phosphate <=> beta-D-Fructose 6-phosphate (R02740, EC 5.3.1.9). Catalysed by glucose-6-phosphate isomerase: EF888_11915.
* 2-Deoxy-D-ribose 1-phosphate <=> 2-Deoxy-D-ribose 5-phosphate (R02749, EC 5.4.2.7). Catalysed by phosphopentomutase: EF888_17455.
* 2-Deoxy-D-ribose 5-phosphate <=> D-Glyceraldehyde 3-phosphate. 2-Deoxy-D-ribose 5-phosphate <=> D-Glyceraldehyde 3-phosphate + Acetaldehyde (R01066, EC 4.1.2.4). Catalysed by deoxyribose-phosphate aldolase: deoC (EF888_00080).
* 2-Deoxy-D-ribose 5-phosphate <=> Deoxyribose. 2-Deoxy-D-ribose 5-phosphate + ADP <=> Deoxyribose + ATP (R02750, EC 2.7.1.15). Catalysed by ribokinase: rbsK.
* 3-Oxoacyl-[acyl-carrier protein] <=> (3R)-3-Hydroxyacyl-[acyl-carrier protein]. (3R)-3-Hydroxyacyl-[acyl-carrier protein] + NADP+ <=> 3-Oxoacyl-[acyl-carrier protein] + NADPH + H+ (R02767, EC 1.1.1.100). Catalysed by 3-oxoacyl-[acyl-carrier protein] reductase: EF888_08260, EF888_10065, fabG, EF888_13355, EF888_15860, EF888_15970, EF888_16310.
* (3R)-3-Hydroxyacyl-[acyl-carrier protein] <=> trans-2,3-Dehydroacyl-[acyl-carrier protein]. (3R)-3-Hydroxyacyl-[acyl-carrier protein] <=> trans-2,3-Dehydroacyl-[acyl-carrier protein] + H2O (R10208, EC 4.2.1.59). Catalysed by 3-hydroxyacyl-[acyl-carrier protein] dehydratase / trans-2-decenoyl-[acyl-carrier protein] isomerase: EF888_03960; 3-hydroxyacyl-[acyl-carrier-protein] dehydratase: fabZ.
* UDP-N-acetylmuramoyl-L-alanine <=> UDP-N-acetylmuramoyl-L-alanyl-D-glutamate. ATP + UDP-N-acetylmuramoyl-L-alanine + D-Glutamate <=> ADP + Orthophosphate + UDP-N-acetylmuramoyl-L-alanyl-D-glutamate (R02783, EC 6.3.2.9). Catalysed by UDP-N-acetylmuramoylalanine--D-glutamate ligase: EF888_04060.
* UDP-N-acetylmuramoyl-L-alanyl-gamma-D-glutamyl-L-lysine <=> UDPMurNAc(oyl-L-Ala-D-gamma-Glu-L-Lys-D-Ala-D-Ala). ATP + UDP-N-acetylmuramoyl-L-alanyl-gamma-D-glutamyl-L-lysine + D-Alanyl-D-alanine <=> ADP + Orthophosphate + UDPMurNAc(oyl-L-Ala-D-gamma-Glu-L-Lys-D-Ala-D-Ala) (R04573, EC 6.3.2.10). Catalysed by UDP-N-acetylmuramoyl-tripeptide--D-alanyl-D-alanine ligase: murF.
* UDPMurNAc(oyl-L-Ala-D-gamma-Glu-L-Lys-D-Ala-D-Ala) <=> MurAc(oyl-L-Ala-D-gamma-Glu-L-Lys-D-Ala-D-Ala)-diphospho-undecaprenol. UDPMurNAc(oyl-L-Ala-D-gamma-Glu-L-Lys-D-Ala-D-Ala) + di-trans,poly-cis-Undecaprenyl phosphate <=> UMP + MurAc(oyl-L-Ala-D-gamma-Glu-L-Lys-D-Ala-D-Ala)-diphospho-undecaprenol (R05629, EC 2.7.8.13). Catalysed by phospho-N-acetylmuramoyl-pentapeptide-transferase: EF888_04050.
* MurAc(oyl-L-Ala-D-gamma-Glu-L-Lys-D-Ala-D-Ala)-diphospho-undecaprenol <=> Undecaprenyl-diphospho-N-acetylmuramoyl-(N-acetylglucosamine)-L-alanyl-gamma-D-glutamyl-L-lysyl-D-alanyl-D-alanine. MurAc(oyl-L-Ala-D-gamma-Glu-L-Lys-D-Ala-D-Ala)-diphospho-undecaprenol + UDP-N-acetyl-alpha-D-glucosamine <=> Undecaprenyl-diphospho-N-acetylmuramoyl-(N-acetylglucosamine)-L-alanyl-gamma-D-glutamyl-L-lysyl-D-alanyl-D-alanine + UDP (R05662, EC 2.4.1.227). Catalysed by UDP-N-acetylglucosamine--N-acetylmuramyl-(pentapeptide) pyrophosphoryl-undecaprenol N-acetylglucosamine transferase: EF888_18735.
* XTP <=> Xanthosine 5'-phosphate. XTP + H2O <=> Xanthosine 5'-phosphate + Diphosphate (R02720, EC 3.6.1.66). Catalysed by XTP/dITP diphosphohydrolase: rdgB.
* Pantetheine <=> Pantetheine 4'-phosphate. ATP + Pantetheine <=> ADP + Pantetheine 4'-phosphate (R02971, EC 2.7.1.33). Catalysed by type III pantothenate kinase: EF888_13405.
* UDP-N-acetylmuramoyl-L-alanine <=> UDP-N-acetylmuramate. ATP + UDP-N-acetylmuramate + L-Alanine <=> ADP + Orthophosphate + UDP-N-acetylmuramoyl-L-alanine (R03193, EC 6.3.2.8). Catalysed by UDP-N-acetylmuramate--alanine ligase: EF888_18730.
* 4-Trimethylammoniobutanal <=> 4-Trimethylammoniobutanoate. 4-Trimethylammoniobutanal + NAD+ + H2O <=> 4-Trimethylammoniobutanoate + NADH + H+ (R03283, EC 1.2.1.3). Catalysed by aldehyde dehydrogenase (NAD+): EF888_00075, EF888_13000.
* 2-Carboxy-2,5-dihydro-5-oxofuran-2-acetate <=> 3-Carboxy-cis,cis-muconate (R03307, EC 5.5.1.2). Catalysed by 3-carboxy-cis,cis-muconate cycloisomerase: EF888_17675.
* 3-Carboxy-cis,cis-muconate <=> 3,4-Dihydroxybenzoate. 3,4-Dihydroxybenzoate + Oxygen <=> 3-Carboxy-cis,cis-muconate (R01631, EC 1.13.11.3). Catalysed by protocatechuate 3,4-dioxygenase, alpha subunit: pcaG (EF888_17665); protocatechuate 3,4-dioxygenase, beta subunit: pcaH (EF888_17660).
* 2-Carboxy-2,5-dihydro-5-oxofuran-2-acetate <=> 2-Oxo-2,3-dihydrofuran-5-acetate. 2-Carboxy-2,5-dihydro-5-oxofuran-2-acetate <=> 2-Oxo-2,3-dihydrofuran-5-acetate + CO2 (R03470, EC 4.1.1.44). Catalysed by 4-carboxymuconolactone decarboxylase: EF888_13445, EF888_14200, pcaC (EF888_17655).
* 2',3'-Cyclic AMP <=> 3'-AMP. 2',3'-Cyclic AMP + H2O <=> 3'-AMP (R03537, EC 3.1.4.16). Catalysed by 2',3'-cyclic-nucleotide 2'-phosphodiesterase / 3'-nucleotidase: EF888_18755; 2',3'-cyclic-nucleotide 2'-phosphodiesterase: EF888_10650.
* 3'-AMP <=> Adenosine. 3'-AMP + H2O <=> Adenosine + Orthophosphate (R01562, EC 3.1.3.6). Catalysed by 2',3'-cyclic-nucleotide 2'-phosphodiesterase / 3'-nucleotidase: EF888_18755; 5'/3'-nucleotidase: surE.
* 2',3'-Cyclic UMP <=> 3'-UMP. 2',3'-Cyclic UMP + H2O <=> 3'-UMP (R03538, EC 3.1.4.16). Catalysed by 2',3'-cyclic-nucleotide 2'-phosphodiesterase / 3'-nucleotidase: EF888_18755; 2',3'-cyclic-nucleotide 2'-phosphodiesterase: EF888_10650.
* 3'-UMP <=> Uridine. 3'-UMP + H2O <=> Uridine + Orthophosphate (R01877, EC 3.1.3.6). Catalysed by 2',3'-cyclic-nucleotide 2'-phosphodiesterase / 3'-nucleotidase: EF888_18755; 5'/3'-nucleotidase: surE.
* Carbamate <=> Carbamoyl phosphate. ATP + Carbamate <=> ADP + Carbamoyl phosphate (R01395, EC 6.3.5.5). Catalysed by carbamoyl-phosphate synthase large subunit: EF888_16190; carbamoyl-phosphate synthase small subunit: EF888_09590.
* D-Allose 6-phosphate <=> D-Allulose 6-phosphate (R09030, EC 5.3.1.6). Catalysed by ribose 5-phosphate isomerase B: rpiB.
* L-Selenocysteine <=> L-Alanine + Hydrogen selenide. L-Selenocysteine + Reduced acceptor <=> Hydrogen selenide + L-Alanine + Acceptor (R03599, EC 4.4.1.16). Catalysed by cysteine desulfurase / selenocysteine lyase: EF888_11685.
* Hydrogen selenide <=> Selenophosphoric acid. ATP + Hydrogen selenide + H2O <=> AMP + Selenophosphoric acid + Orthophosphate (R03595, EC 2.7.9.3). Catalysed by selenide, water dikinase: selD (EF888_12025).
* Phylloquinone <=> Phylloquinol. Phylloquinone + NADH + H+ <=> Phylloquinol + NAD+ (R03816, EC 1.6.5.2). Catalysed by NAD(P)H dehydrogenase (quinone): EF888_18065, EF888_18070; NAD(P)H dehydrogenase (quinone): EF888_02445.
* Glutaminyl-tRNA <=> L-Glutamyl-tRNA(Gln). Glutaminyl-tRNA + L-Glutamate + Orthophosphate + ADP <=> L-Glutamyl-tRNA(Gln) + L-Glutamine + ATP + H2O (R03905, EC 6.3.5.7). Catalysed by aspartyl-tRNA(Asn)/glutamyl-tRNA(Gln) amidotransferase subunit A: EF888_01155, gatA (EF888_03745); aspartyl-tRNA(Asn)/glutamyl-tRNA(Gln) amidotransferase subunit B: gatB (EF888_06660); aspartyl-tRNA(Asn)/glutamyl-tRNA(Gln) amidotransferase subunit C: gatC (EF888_03740).
* 2',3'-Cyclic CMP <=> 3'-CMP. 2',3'-Cyclic CMP + H2O <=> 3'-CMP (R03929, EC 3.1.4.16). Catalysed by 2',3'-cyclic-nucleotide 2'-phosphodiesterase / 3'-nucleotidase: EF888_18755; 2',3'-cyclic-nucleotide 2'-phosphodiesterase: EF888_10650.
* 3'-CMP <=> Cytidine. 3'-CMP + H2O <=> Cytidine + Orthophosphate (R02370, EC 3.1.3.6). Catalysed by 2',3'-cyclic-nucleotide 2'-phosphodiesterase / 3'-nucleotidase: EF888_18755; 5'/3'-nucleotidase: surE.
* 3-Hydroxyisovaleryl-CoA <=> 3-Methylcrotonyl-CoA. 3-Hydroxyisovaleryl-CoA <=> 3-Methylcrotonyl-CoA + H2O (R04137, EC 4.2.1.17). Catalysed by 3-hydroxyacyl-CoA dehydrogenase / enoyl-CoA hydratase / 3-hydroxybutyryl-CoA epimerase: EF888_20400.
* (2S,3S)-3-Hydroxy-2-methylbutanoyl-CoA <=> 2-Methylacetoacetyl-CoA. (2S,3S)-3-Hydroxy-2-methylbutanoyl-CoA + NAD+ <=> 2-Methylacetoacetyl-CoA + NADH + H+ (R04203, EC 1.1.1.35). Catalysed by 3-hydroxyacyl-CoA dehydrogenase / enoyl-CoA hydratase / 3-hydroxybutyryl-CoA epimerase: EF888_20400.
* (2S,3S)-3-Hydroxy-2-methylbutanoyl-CoA <=> 2-Methylbut-2-enoyl-CoA. (2S,3S)-3-Hydroxy-2-methylbutanoyl-CoA <=> 2-Methylbut-2-enoyl-CoA + H2O (R04204, EC 4.2.1.17). Catalysed by 3-hydroxyacyl-CoA dehydrogenase / enoyl-CoA hydratase / 3-hydroxybutyryl-CoA epimerase: EF888_20400.
* 2-Methylbut-2-enoyl-CoA <=> (S)-2-Methylbutanoyl-CoA. (S)-2-Methylbutanoyl-CoA + Acceptor <=> 2-Methylbut-2-enoyl-CoA + Reduced acceptor (R03172, EC 1.3.8.7). Catalysed by acyl-CoA dehydrogenase: EF888_05120, EF888_13835, EF888_13880, EF888_14745.
* (1E)-4-Oxobut-1-ene-1,2,4-tricarboxylate <=> (1E,3E)-4-Hydroxybuta-1,3-diene-1,2,4-tricarboxylate (R07839, EC 5.3.2.8). Catalysed by 4-oxalomesaconate tautomerase: EF888_06825, EF888_14025.
* 4-Carboxy-4-hydroxy-2-oxoadipate <=> (1E)-4-Oxobut-1-ene-1,2,4-tricarboxylate. 4-Carboxy-4-hydroxy-2-oxoadipate <=> (1E)-4-Oxobut-1-ene-1,2,4-tricarboxylate + H2O (R04478, EC 4.2.1.83). Catalysed by 4-oxalomesaconate hydratase: EF888_06810.
* 3-(3-Hydroxyphenyl)propanoic acid <=> 3-(2,3-Dihydroxyphenyl)propanoate. 3-(3-Hydroxyphenyl)propanoic acid + Oxygen + NADH + H+ <=> 3-(2,3-Dihydroxyphenyl)propanoate + H2O + NAD+ (R06786, EC 1.14.13.127). Catalysed by 3-(3-hydroxy-phenyl)propionate hydroxylase: EF888_00245.
* Phenylpropanoate <=> cis-3-(Carboxy-ethyl)-3,5-cyclo-hexadiene-1,2-diol. Phenylpropanoate + Oxygen + NADH + H+ <=> cis-3-(Carboxy-ethyl)-3,5-cyclo-hexadiene-1,2-diol + NAD+ (R06782, EC 1.14.12.19). Catalysed by 3-phenylpropionate/trans-cinnamate dioxygenase ferredoxin reductase component: EF888_16560; 3-phenylpropionate/trans-cinnamate dioxygenase ferredoxin component: EF888_10325.
* 5-Hydroxyindoleacetaldehyde <=> 5-Hydroxyindoleacetate. 5-Hydroxyindoleacetaldehyde + NAD+ + H2O <=> 5-Hydroxyindoleacetate + H+ + NADH (R04903, EC 1.2.1.3). Catalysed by aldehyde dehydrogenase (NAD+): EF888_00075, EF888_13000.
* 5-Hydroxykynurenamine <=> 5-Hydroxykynurenine. 5-Hydroxykynurenamine + CO2 <=> 5-Hydroxykynurenine (R04909, EC 4.1.1.28). Catalysed by aromatic-L-amino-acid/L-tryptophan decarboxylase: EF888_05445.
* L-Selenocystathionine <=> Selenohomocysteine. L-Selenocystathionine + H2O <=> Selenohomocysteine + Ammonia + Pyruvate (R04941, EC 4.4.1.13). Catalysed by cysteine-S-conjugate beta-lyase: EF888_20590.
* Selenohomocysteine <=> L-Selenomethionine. Selenohomocysteine + 5-Methyltetrahydropteroyltri-L-glutamate <=> L-Selenomethionine + Tetrahydropteroyltri-L-glutamate (R09365, EC 2.1.1.13). Catalysed by 5-methyltetrahydrofolate--homocysteine methyltransferase: bmt, EF888_11895.
* L-Selenomethionine <=> Selenomethionyl-tRNA(Met). ATP + L-Selenomethionine + tRNA(Met) <=> AMP + Diphosphate + Selenomethionyl-tRNA(Met) (R04773, EC 6.1.1.10). Catalysed by methionyl-tRNA synthetase: EF888_03935.
* 2',3'-Cyclic GMP <=> Guanosine 3'-phosphate. 2',3'-Cyclic GMP + H2O <=> Guanosine 3'-phosphate (R05135, EC 3.1.4.16). Catalysed by 2',3'-cyclic-nucleotide 2'-phosphodiesterase / 3'-nucleotidase: EF888_18755; 2',3'-cyclic-nucleotide 2'-phosphodiesterase: EF888_10650.
* Guanosine 3'-phosphate <=> Guanosine. Guanosine 3'-phosphate + H2O <=> Guanosine + Orthophosphate (R02148, EC 3.1.3.6). Catalysed by 2',3'-cyclic-nucleotide 2'-phosphodiesterase / 3'-nucleotidase: EF888_18755; 5'/3'-nucleotidase: surE.
* Ethanol <=> Acetaldehyde. Ethanol + 2 Ferricytochrome c <=> 2 Ferrocytochrome c + Acetaldehyde + 2 H+ (R05198, EC 1.1.2.8). Catalysed by alcohol dehydrogenase (cytochrome c): EF888_05855.
* trans-3-Chloroacrylic acid <=> trans-3-Chloroallyl aldehyde. trans-3-Chloroallyl aldehyde + H2O <=> trans-3-Chloroacrylic acid + 2 H+ (R05237, EC 1.2.1.3). Catalysed by aldehyde dehydrogenase (NAD+): EF888_00075, EF888_13000.
* trans-3-Chloroallyl aldehyde <=> trans-3-Chloro-2-propene-1-ol. trans-3-Chloro-2-propene-1-ol + NAD+ <=> trans-3-Chloroallyl aldehyde + NADH + H+ (R05233, EC 1.1.1.1). Catalysed by S-(hydroxymethyl)glutathione dehydrogenase / alcohol dehydrogenase: EF888_17685, EF888_19405; alcohol dehydrogenase, propanol-preferring: EF888_03545.
* cis-3-Chloroacrylic acid <=> cis-3-Chloroallyl aldehyde. cis-3-Chloroallyl aldehyde + H2O <=> cis-3-Chloroacrylic acid + 2 H+ (R05238, EC 1.2.1.3). Catalysed by aldehyde dehydrogenase (NAD+): EF888_00075, EF888_13000.
* cis-3-Chloroallyl aldehyde <=> cis-3-Chloro-2-propene-1-ol. cis-3-Chloro-2-propene-1-ol + NAD+ <=> cis-3-Chloroallyl aldehyde + NADH + H+ (R05234, EC 1.1.1.1). Catalysed by S-(hydroxymethyl)glutathione dehydrogenase / alcohol dehydrogenase: EF888_17685, EF888_19405; alcohol dehydrogenase, propanol-preferring: EF888_03545.
* Chloroacetic acid <=> Chloroacetaldehyde. Chloroacetaldehyde + NAD+ + H2O <=> Chloroacetic acid + NADH + H+ (R05286, EC 1.2.1.3). Catalysed by aldehyde dehydrogenase (NAD+): EF888_00075, EF888_13000.
* Chloroacetaldehyde <=> 2-Chloroethanol. 2-Chloroethanol + 2 Ferricytochrome c <=> Chloroacetaldehyde + 2 Ferrocytochrome c + 2 H+ (R05285, EC 1.1.2.8). Catalysed by alcohol dehydrogenase (cytochrome c): EF888_05855.
* Chloroacetic acid <=> Glycolate. Chloroacetic acid + H2O <=> Glycolate + Hydrochloric acid (R05287, EC 3.8.1.2, 3.8.1.3). Catalysed by 2-haloacid dehalogenase: EF888_17635; haloacetate dehalogenase: EF888_08350.
* cis-2-Chloro-4-carboxymethylenebut-2-en-1,4-olide <=> 2-Chloromaleylacetate. cis-2-Chloro-4-carboxymethylenebut-2-en-1,4-olide + H2O <=> 2-Chloromaleylacetate (R05511, EC 3.1.1.45). Catalysed by carboxymethylenebutenolidase: EF888_04345.
* 4-Chlorocatechol <=> 5-Chloro-2-hydroxymuconic semialdehyde. 4-Chlorocatechol + Oxygen <=> 5-Chloro-2-hydroxymuconic semialdehyde (R05406, EC 1.13.11.2). Catalysed by catechol 2,3-dioxygenase: EF888_16910, EF888_18345.
* Biuret <=> Urea-1-carboxylate. Biuret + H2O <=> Urea-1-carboxylate + Ammonia (R05563, EC 3.5.1.84). Catalysed by biuret amidohydrolase: EF888_06000.
* Cobalt-precorrin 3 <=> Cobalt-precorrin 4. Cobalt-precorrin 3 + S-Adenosyl-L-methionine <=> Cobalt-precorrin 4 + S-Adenosyl-L-homocysteine (R05809, EC 2.1.1.131). Catalysed by precorrin-3B C17-methyltransferase / cobalt-factor III methyltransferase: cobJ.
* L-Allothreonine <=> Glycine. L-Allothreonine <=> Glycine + Acetaldehyde (R06171, EC 4.1.2.48). Catalysed by threonine aldolase: EF888_12160.
* 4-Fluoromuconolactone <=> 2-Maleylacetate. 4-Fluoromuconolactone + H2O <=> 2-Maleylacetate + Hydrofluoric acid (R08121, EC 3.1.1.45). Catalysed by carboxymethylenebutenolidase: EF888_04345.
* 1D-chiro-Inositol <=> 1-Keto-D-chiro-inositol. 1D-chiro-Inositol + NAD+ <=> 1-Keto-D-chiro-inositol + NADH + H+ (R09951, EC 1.1.1.369). Catalysed by myo-inositol 2-dehydrogenase / D-chiro-inositol 1-dehydrogenase: iolG, EF888_13995.
* 1-Keto-D-chiro-inositol <=> 2,4,6/3,5-Pentahydroxycyclohexanone (R09952, EC 5.3.99.11). Catalysed by 2-keto-myo-inositol isomerase: EF888_10330.
* Linamarin <=> Acetone cyanohydrin. Linamarin + H2O <=> Acetone cyanohydrin + beta-D-Glucose (R10040, EC 3.2.1.21). Catalysed by beta-glucosidase: EF888_12290.
* 2-Dehydro-3-deoxy-L-fuconate <=> 2,4-Diketo-3-deoxy-L-fuconate. 2-Dehydro-3-deoxy-L-fuconate + NAD+ <=> 2,4-Diketo-3-deoxy-L-fuconate + NADH + H+ (R10690, EC 1.1.1.434). Catalysed by 2-dehydro-3-deoxy-L-fuconate 4-dehydrogenase: EF888_07745, EF888_10860.
* (S)-2-Aminobutanoate <=> 2-Oxobutanoate. (S)-2-Aminobutanoate + 2-Oxoglutarate <=> 2-Oxobutanoate + L-Glutamate (R10991, EC 2.6.1.42). Catalysed by branched-chain amino acid aminotransferase: EF888_00605, EF888_18350, EF888_21175.
* (S)-2-Aminobutanoate <=> gamma-L-Glutamyl-L-2-aminobutyrate. ATP + L-Glutamate + (S)-2-Aminobutanoate <=> ADP + Orthophosphate + gamma-L-Glutamyl-L-2-aminobutyrate (R10993, EC 6.3.2.2). Catalysed by glutamate---cysteine ligase: EF888_20545.
* gamma-L-Glutamyl-L-2-aminobutyrate <=> Ophthalmate. ATP + gamma-L-Glutamyl-L-2-aminobutyrate + Glycine <=> ADP + Orthophosphate + Ophthalmate (R10994, EC 6.3.2.3). Catalysed by glutathione synthase: EF888_03135.
* H. pylori KDO2-lipid IVA <=> Stearoyl-KDO2-lipid IVA. Octadecanoyl-[acyl-carrier protein] + H. pylori KDO2-lipid IVA <=> Stearoyl-KDO2-lipid IVA + Acyl-carrier protein (R12193, EC 2.3.1.-). Catalysed by Kdo2-lipid IVA lauroyltransferase/acyltransferase: EF888_11815.
* Acyl-[acyl-carrier protein] <=> Acyl phosphate. Acyl-[acyl-carrier protein] + Orthophosphate <=> Acyl phosphate + Acyl-carrier protein (R12240, EC 2.3.1.274). Catalysed by phosphate acyltransferase: plsX (EF888_08570).
* Daidzin <=> Daidzein. Daidzin + H2O <=> Daidzein + beta-D-Glucose (R13051, EC 3.2.1.21). Catalysed by beta-glucosidase: EF888_12290.
* Triuret <=> 1-Carboxybiuret. Triuret + H2O <=> 1-Carboxybiuret + Ammonia (R13636, EC 3.5.2.-). Catalysed by triuret hydrolase: EF888_06010.
* Acyl-[acyl-carrier protein] + Malonyl-[acyl-carrier protein] <=> 3-Oxoacyl-[acyl-carrier protein] + CO2 + Acyl-carrier protein (R02768, EC 2.3.1.179, 2.3.1.41). Catalysed by 3-oxoacyl-[acyl-carrier-protein] synthase I: EF888_03950; 3-oxoacyl-[acyl-carrier-protein] synthase II: fabF.

Other genes on the map:
* ccoN (EF888_16655): cytochrome-c oxidase, cbb3-type subunit I [K00404; EC 7.1.1.9]
* ccoN (EF888_16790): cytochrome-c oxidase, cbb3-type subunit I [K00404; EC 7.1.1.9]
* ccoO (EF888_16660): cytochrome-c oxidase, cbb3-type subunit II [K00405]
* ccoO (EF888_16785): cytochrome-c oxidase, cbb3-type subunit II [K00405]
* ccoP (EF888_16670): cytochrome-c oxidase, cbb3-type subunit III [K00406]
* ccoP (EF888_16775): cytochrome-c oxidase, cbb3-type subunit III [K00406]
* EF888_16665: cbb3-type cytochrome c oxidase subunit 3 [K00407]
* EF888_16780: cbb3-type cytochrome c oxidase subunit 3 [K00407]
* petA (EF888_05065): ubiquinol-cytochrome c reductase iron-sulfur subunit [K00411; EC 7.1.1.8]
* EF888_05070: cytochrome b [K00412]
* EF888_05075: cytochrome c1 [K00413]
* EF888_02020: F0F1 ATP synthase subunit A [K02108]
* EF888_02030: F0F1 ATP synthase subunit B' [K02109]
* EF888_02035: F0F1 ATP synthase subunit B [K02109]
* EF888_02025: F0F1 ATP synthase subunit C [K02110]
* EF888_18675: F0F1 ATP synthase subunit alpha [K02111; EC 7.1.2.2, 7.2.2.1]
* atpD (EF888_18665): F0F1 ATP synthase subunit beta [K02112; EC 7.1.2.2, 7.2.2.1]
* EF888_18680: F0F1 ATP synthase subunit delta [K02113]
* EF888_18660: F0F1 ATP synthase subunit epsilon [K02114]
* EF888_18670: F0F1 ATP synthase subunit gamma [K02115]
* EF888_03010: cytochrome c oxidase assembly protein [K02258]
* ctaD (EF888_09620): cytochrome c oxidase subunit I [K02274; EC 7.1.1.9]
* coxB (EF888_02995): cytochrome c oxidase subunit II [K02275; EC 7.1.1.9]
* coxB (EF888_15870): cytochrome c oxidase subunit II [K02275; EC 7.1.1.9]
* EF888_03015: cytochrome c oxidase subunit 3 [K02276; EC 7.1.1.9]
* EF888_08795: ribose ABC transporter [K02431; EC 5.1.3.29]
* EF888_02830: hypothetical protein [K02638]
* EF888_04035: penicillin-binding protein 2 [K03587; EC 3.4.16.4]
* EF888_00585: monofunctional biosynthetic peptidoglycan transglycosylase [K03814; EC 2.4.99.28]
* EF888_05835: NAD(P)/FAD-dependent oxidoreductase [K03885; EC 1.6.5.9]
* EF888_08395: PBP1A family penicillin-binding protein [K05366; EC 2.4.99.28, 3.4.16.4]
* mrdA (EF888_17200): penicillin-binding protein 2 [K05515; EC 3.4.16.4]
* EF888_07105: D-alanyl-D-alanine carboxypeptidase [K07258; EC 3.4.16.4]
* EF888_09120: D-alanyl-D-alanine carboxypeptidase [K07258; EC 3.4.16.4]
* dacB (EF888_17875): D-alanyl-D-alanine carboxypeptidase/D-alanyl-D-alanine-endopeptidase [K07259; EC 3.4.16.4, 3.4.21.-]
* EF888_00990: c-type cytochrome [K08738]
* EF888_16425: cytochrome c family protein [K08738]
* EF888_19260: c-type cytochrome [K08738]
* EF888_19395: cytochrome c family protein [K08738]
* EF888_01245: aminomethyl transferase family protein [K15066; EC 2.1.1.341]
* ctaD (EF888_10250): cytochrome c oxidase subunit I [K15408; EC 7.1.1.9]
* ctaD (EF888_15875): cytochrome c oxidase subunit I [K15408; EC 7.1.1.9]
* EF888_04850: alpha-hydroxy-acid oxidizing protein [K29125; EC 1.1.5.15]

Modules complete in this genome:
* Valine/isoleucine biosynthesis, pyruvate => valine / 2-oxobutanoate => isoleucine (M00019)
* Serine biosynthesis, glycerate-3P => serine (M00020)
* Cysteine biosynthesis, serine => cysteine (M00021)
* Shikimate pathway, phosphoenolpyruvate + erythrose-4P => chorismate (M00022)
* Tryptophan biosynthesis, chorismate => tryptophan (M00023)
* Ornithine biosynthesis, glutamate => ornithine (M00028)
* Pyrimidine degradation, uracil => beta-alanine, thymine => 3-aminoisobutanoate (M00046)
* De novo purine biosynthesis, PRPP + glutamine => IMP (M00048)
* Adenine ribonucleotide biosynthesis, IMP => ADP,ATP (M00049)
* Guanine ribonucleotide biosynthesis, IMP => GDP,GTP (M00050)
* Pyrimidine ribonucleotide biosynthesis, UMP => UDP/UTP,CDP/CTP (M00052)
* Cytochrome c oxidase, cbb3-type (M00156)
* beta-Oxidation, acyl-CoA synthesis (M00086)
* C1-unit interconversion, prokaryotes (M00140)
* NADH:quinone oxidoreductase, prokaryotes (M00144)
* Succinate dehydrogenase, prokaryotes (M00149)
* Citrate cycle, first carbon oxidation, oxaloacetate => 2-oxoglutarate (M00010)
* Citrate cycle, second carbon oxidation, 2-oxoglutarate => oxaloacetate (M00011)
* Glycolysis, core module involving three-carbon compounds (M00002)
* Gluconeogenesis, oxaloacetate => fructose-6P (M00003)
* PRPP biosynthesis, ribose-5P => PRPP (M00005)
* Glycolysis (Embden-Meyerhof pathway), glucose => pyruvate (M00001)
* Glutathione biosynthesis, glutamate => glutathione (M00118)
* Pentose phosphate pathway, non-oxidative phase, fructose-6P => ribose-5P (M00007)
* Citrate cycle (TCA cycle, Krebs cycle) (M00009)
* Proline biosynthesis, glutamate => proline (M00015)
* Lysine biosynthesis, succinyl-DAP pathway, aspartate => lysine (M00016)
* Coenzyme A biosynthesis, pantothenate => CoA (M00120)
* Ethylmalonyl pathway (M00373)
* Cobalamin biosynthesis, cobyrinate a,c-diamide => cobalamin (M00122)
* Propanoyl-CoA metabolism, propanoyl-CoA => succinyl-CoA (M00741)
* Cytochrome bc1 complex respiratory unit (M00151)
* Cytochrome c oxidase, prokaryotes (M00155)
* UDP-Glc biosynthesis, Glc => UDP-Glc (M00549)
* Galactonate degradation, De Ley-Doudoroff pathway, galactonate => glycerate-3P (M00552)
* Glycine cleavage system (M00621)
* Sulfur oxidation, SOX system, thiosulfate => sulfate (M00595)
* Trehalose biosynthesis, D-glucose-1P => trehalose (M00565)
* Isoleucine biosynthesis, threonine => 2-oxobutanoate => isoleucine (M00570)
* F-type ATPase, prokaryotes and chloroplasts (M00157)
* Leucine biosynthesis, 2-oxoisovalerate => 2-oxoisocaproate (M00432)
* Fatty acid biosynthesis, initiation (M00082)
* Fatty acid biosynthesis, elongation (M00083)
* CAM (Crassulacean acid metabolism), dark (M00168)
* Pyruvate oxidation, pyruvate => acetyl-CoA (M00307)
* CAM (Crassulacean acid metabolism), light (M00169)
* Arginine biosynthesis, ornithine => arginine (M00844)
* dTDP-L-Rha biosynthesis, Glc-1P => dTDP-L-Rha (M00793)
* Glycogen biosynthesis, glucose-1P => glycogen/starch (M00854)
* Lipoic acid biosynthesis, plants and bacteria, octanoyl-ACP => dihydrolipoyl-E2/H (M00881)
* Molybdenum cofactor biosynthesis, GTP => molybdenum cofactor (M00880)
* Proline degradation, proline => glutamate (M00970)
* Guanine ribonucleotide degradation, GMP => Urate (M00959)
* Cobalamin biosynthesis, aerobic, uroporphyrinogen III => precorrin 2 => cobyrinate a,c-diamide (M00925)
* UDP-GlcNAc biosynthesis, prokaryotes, Fru-6P => UDP-GlcNAc (M00909)
* Adenine ribonucleotide degradation, AMP => Urate (M00958)
* UDP-MurNAc biosynthesis, Fru-6P => UDP-MurNAc (M00995)
* GDP-L-Fuc biosynthesis, GDP-Man => GDP-L-Fuc (M01016)
* UDP-Xyl/L-Ara biosynthesis, UDP-Glc => UDP-Xyl => UDP-L-Ala (M00997)
* UDP-GlcA/GalA biosynthesis, UDP-Glc => UDP-GlcA => UDP-GalA (M00999)
